Pathway: Biosynthesis of secondary metabolites - Clostridium tagluense (part 2 of 2)
KEGG pathway ctag01110
Organism: Clostridium tagluense (Prokaryotes > Bacteria > Clostridia > Clostridium)
Derived from the reference map by orthology, which does not show that the pathway is active here.

[Further reactions]
- Malonyl-CoA <=> Dodecanoyl-[acyl-carrier protein]. Malonyl-CoA + Acetyl-CoA <=> Dodecanoyl-[acyl-carrier protein] (R11671). Catalysed by 3-oxoacyl-[acyl-carrier protein] reductase: LL095_04890, fabG (LL095_22055); [acyl-carrier-protein] S-malonyltransferase: fabD.
- L-Aspartate <=> Oxaloacetate. L-Aspartate + 2-Oxoglutarate <=> Oxaloacetate + L-Glutamate (R00355, EC 2.6.1.1). Catalysed by aspartate aminotransferase: LL095_14105; aspartate aminotransferase: LL095_16680.
- Oxaloacetate <=> Phosphoenolpyruvate. ATP + Oxaloacetate <=> ADP + Phosphoenolpyruvate + CO2 (R00341, EC 4.1.1.49). Catalysed by phosphoenolpyruvate carboxykinase (ATP): pckA (LL095_18055).
- Phosphoenolpyruvate + Glycerone <=> Pyruvate + Glycerone phosphate (R01012, EC 2.7.1.121). Catalysed by phosphoenolpyruvate---glycerone phosphotransferase subunit DhaK: dhaK (LL095_02550).
- Pyruvate <=> Phosphoenolpyruvate. ATP + Pyruvate <=> ADP + Phosphoenolpyruvate (R00200, EC 2.7.1.40). Catalysed by pyruvate kinase: pyk (LL095_09265), pyk (LL095_19540).
- Pyruvate <=> Acetyl-CoA. Pyruvate + CoA + NAD+ <=> Acetyl-CoA + CO2 + NADH + H+ (R00209, EC 1.2.1.104). Catalysed by dihydrolipoyl dehydrogenase: lpdA.
- Pyruvate <=> Acetyl-CoA. 2 Reduced ferredoxin + Acetyl-CoA + CO2 + 2 H+ <=> 2 Oxidized ferredoxin + Pyruvate + CoA (R01196, EC 1.2.7.1, 1.2.7.11). Catalysed by 2-oxoglutarate/2-oxoacid ferredoxin oxidoreductase subunit alpha: LL095_09920, LL095_20580; 2-oxoglutarate/2-oxoacid ferredoxin oxidoreductase subunit beta: LL095_09925, LL095_20575; pyruvate-ferredoxin/flavodoxin oxidoreductase: nifJ (LL095_15315).
- 4-Coumarate <=> 4-Hydroxystyrene. 4-Coumarate <=> 4-Hydroxystyrene + CO2 (R02952, EC 4.1.1.102). Catalysed by flavin prenyltransferase: LL095_12940.
- L-Tyrosine <=> 3-(4-Hydroxyphenyl)pyruvate. L-Tyrosine + 2-Oxoglutarate <=> 3-(4-Hydroxyphenyl)pyruvate + L-Glutamate (R00734, EC 2.6.1.1). Catalysed by aspartate aminotransferase: LL095_14105; aspartate aminotransferase: LL095_16680.
- Dimethylallyl diphosphate <=> tRNA containing 6-isopentenyladenosine. Dimethylallyl diphosphate + tRNA adenine <=> Diphosphate + tRNA containing 6-isopentenyladenosine (R01122, EC 2.5.1.75). Catalysed by tRNA dimethylallyltransferase: miaA (LL095_13990).
- 2-Oxoglutarate <=> Succinyl-CoA. 2 Reduced ferredoxin + Succinyl-CoA + CO2 + 2 H+ <=> 2 Oxidized ferredoxin + 2-Oxoglutarate + CoA (R01197, EC 1.2.7.11, 1.2.7.3). Catalysed by 2-oxoglutarate/2-oxoacid ferredoxin oxidoreductase subunit alpha: LL095_09920, LL095_20580; 2-oxoglutarate/2-oxoacid ferredoxin oxidoreductase subunit beta: LL095_09925, LL095_20575; 2-oxoglutarate ferredoxin oxidoreductase subunit delta: LL095_09915, LL095_20585; 2-oxoglutarate ferredoxin oxidoreductase subunit gamma: LL095_09930, LL095_20570.
- 2-Oxoglutarate <=> Succinyl-CoA. 2-Oxoglutarate + CoA + NAD+ <=> Succinyl-CoA + CO2 + NADH + H+ (R08549, EC 1.2.1.105). Catalysed by dihydrolipoyl dehydrogenase: lpdA.
- L-Glutamate <=> 2-Oxoglutarate. 2 L-Glutamate + NADP+ <=> L-Glutamine + 2-Oxoglutarate + NADPH + H+ (R00114, EC 1.4.1.13). Catalysed by glutamate synthase (NADPH) small chain: gltA (LL095_01460).
- Uroporphyrinogen I <=> Coproporphyrinogen I. Uroporphyrinogen I <=> Coproporphyrinogen I + 4 CO2 (R04972, EC 4.1.1.37). Catalysed by uroporphyrinogen decarboxylase: LL095_09040.
- 3-Phospho-D-glycerate <=> 3-Phospho-D-glyceroyl phosphate. ATP + 3-Phospho-D-glycerate <=> ADP + 3-Phospho-D-glyceroyl phosphate (R01512, EC 2.7.2.3). Catalysed by phosphoglycerate kinase: LL095_19020.
- 3-Phospho-D-glycerate <=> 3-Phosphonooxypyruvate. 3-Phospho-D-glycerate + NAD+ <=> 3-Phosphonooxypyruvate + NADH + H+ (R01513, EC 1.1.1.95). Catalysed by D-3-phosphoglycerate dehydrogenase / 2-oxoglutarate reductase: LL095_23010.
- L-Serine <=> Pyruvate. L-Serine <=> Pyruvate + Ammonia (R00220, EC 4.3.1.17). Catalysed by L-serine dehydratase: sdaAA (LL095_19210), sdaAB (LL095_19215).
- L-Cystathionine <=> L-Homocysteine. L-Cystathionine + H2O <=> L-Homocysteine + Ammonia + Pyruvate (R01286, EC 4.4.1.13). Catalysed by cysteine-S-conjugate beta-lyase: LL095_13035; cysteine-S-conjugate beta-lyase: LL095_10660.
- 2-Oxo-5-methylthiopentanoic acid <=> Homomethionine. 2-Oxo-5-methylthiopentanoic acid + L-Amino acid <=> Homomethionine + 2-Oxo acid (R08622, EC 2.6.1.-). Catalysed by branched-chain amino acid aminotransferase: LL095_01240, LL095_15300.
- D-Glycerate <=> 2-Phospho-D-glycerate. D-Glycerate + ATP <=> 2-Phospho-D-glycerate + ADP (R08572, EC 2.7.1.165). Catalysed by glycerate 2-kinase: LL095_10555.
- 2-Phospho-D-glycerate <=> Phosphoenolpyruvate. 2-Phospho-D-glycerate <=> Phosphoenolpyruvate + H2O (R00658, EC 4.2.1.11). Catalysed by enolase 1/2/3: eno (LL095_19005).
- 2-Phospho-D-glycerate <=> 3-Phospho-D-glycerate (R01518, EC 5.4.2.11, 5.4.2.12). Catalysed by 2,3-bisphosphoglycerate-dependent phosphoglycerate mutase: gpmA (LL095_04210); 2,3-bisphosphoglycerate-independent phosphoglycerate mutase: gpmI (LL095_19010); 2,3-bisphosphoglycerate-independent phosphoglycerate mutase: LL095_07945.
- Ammonia <=> Carbamoyl phosphate. ATP + Ammonia + HCO3- <=> ADP + Carbamoyl phosphate + H2O (R00150, EC 2.7.2.2). Catalysed by carbamate kinase: arcC (LL095_00125), arcC (LL095_02785), arcC (LL095_03585), arcC (LL095_10240).
- Ammonia <=> L-Glutamine. L-Glutamine + H2O <=> L-Glutamate + Ammonia (R00256, EC 3.5.1.2, 6.3.5.5). Catalysed by glutaminase: glsA (LL095_15930); carbamoyl-phosphate synthase large subunit: carB; carbamoyl-phosphate synthase small subunit: LL095_10830.
- L-Proline <=> (S)-1-Pyrroline-5-carboxylate. L-Proline + NAD+ <=> (S)-1-Pyrroline-5-carboxylate + NADH + H+ (R01248, EC 1.5.1.2). Catalysed by pyrroline-5-carboxylate reductase: proC (LL095_22010).
- L-Proline <=> (S)-1-Pyrroline-5-carboxylate. L-Proline + NADP+ <=> (S)-1-Pyrroline-5-carboxylate + NADPH + H+ (R01251, EC 1.5.1.2). Catalysed by pyrroline-5-carboxylate reductase: proC.
- ATP + Glycerol <=> ADP + sn-Glycerol 3-phosphate (R00847, EC 2.7.1.30). Catalysed by glycerol kinase: glpK (LL095_06350), glpK (LL095_07115), glpK (LL095_07630).
- Links Glycerol and Glycerone. Glycerol + NAD+ <=> Glycerone + NADH + H+ (R01034, EC 1.1.1.6). Catalysed by glycerol dehydrogenase: LL095_03260.
- Links D-Glyceraldehyde and D-Glycerate. D-Glyceraldehyde + NAD+ + H2O <=> D-Glycerate + NADH + H+ (R01752, EC 1.2.1.3). Catalysed by aldehyde dehydrogenase (NAD+): LL095_21465.
- Links Triacylglycerol and 1,2-Diacyl-sn-glycerol. Triacylglycerol + H2O <=> 1,2-Diacyl-sn-glycerol + Fatty acid (R02250, EC 3.1.1.3). Catalysed by triacylglycerol lipase: LL095_02015.
- CDP-diacylglycerol <=> Phosphatidylserine. CDP-diacylglycerol + L-Serine <=> CMP + Phosphatidylserine (R01800, EC 2.7.8.8). Catalysed by CDP-diacylglycerol---serine O-phosphatidyltransferase: pssA (LL095_01910), pssA (LL095_02600), pssA (LL095_19185).
- Phosphatidylserine <=> Phosphatidylethanolamine. Phosphatidylserine <=> Phosphatidylethanolamine + CO2 (R02055, EC 4.1.1.65). Catalysed by phosphatidylserine decarboxylase: LL095_22790.
- Phosphatidate <=> CDP-diacylglycerol. CTP + Phosphatidate <=> Diphosphate + CDP-diacylglycerol (R01799, EC 2.7.7.41). Catalysed by phosphatidate cytidylyltransferase: LL095_14235.
- Phosphatidate <=> 1-Acyl-sn-glycerol 3-phosphate. Phosphatidate + CoA <=> 1-Acyl-sn-glycerol 3-phosphate + Acyl-CoA (R02241, EC 2.3.1.51). Catalysed by 1-acyl-sn-glycerol-3-phosphate acyltransferase: LL095_01140, LL095_17425, LL095_18020.
- Phosphatidylcholine <=> 1,2-Diacyl-sn-glycerol. Phosphatidylcholine + H2O <=> 1,2-Diacyl-sn-glycerol + Choline phosphate (R01312, EC 3.1.4.3). Catalysed by phospholipase C: LL095_16250; phospholipase C / alpha-toxin: LL095_03440.
- 1,2-Diacyl-sn-glycerol <=> Phosphatidate. ATP + 1,2-Diacyl-sn-glycerol <=> ADP + Phosphatidate (R02240, EC 2.7.1.107). Catalysed by diacylglycerol kinase (ATP): LL095_15525.
- Phosphatidylethanolamine <=> 1,2-Diacyl-sn-glycerol. Phosphatidylethanolamine + H2O <=> 1,2-Diacyl-sn-glycerol + Ethanolamine phosphate (R02052, EC 3.1.4.3). Catalysed by phospholipase C: LL095_16250; phospholipase C / alpha-toxin: LL095_03440.
- ADP <=> ATP. ATP + NDP <=> ADP + Nucleoside triphosphate (R00331, EC 2.7.4.6). Catalysed by nucleoside-diphosphate kinase: ndk (LL095_16390).
- S-Adenosylmethioninamine + Putrescine <=> Spermidine. S-Adenosylmethioninamine + Putrescine <=> 5'-Methylthioadenosine + Spermidine (R01920, EC 2.5.1.16). Catalysed by spermidine synthase: speE (LL095_09665).
- sn-Glycerol 3-phosphate <=> Glycerone phosphate. sn-Glycerol 3-phosphate + NAD+ <=> Glycerone phosphate + NADH + H+ (R00842, EC 1.1.1.94). Catalysed by glycerol-3-phosphate dehydrogenase (NAD(P)+): LL095_13170.
- sn-Glycerol 3-phosphate <=> Glycerone phosphate. sn-Glycerol 3-phosphate + NADP+ <=> Glycerone phosphate + NADPH + H+ (R00844, EC 1.1.1.94). Catalysed by glycerol-3-phosphate dehydrogenase (NAD(P)+): LL095_13170.
- sn-Glycerol 3-phosphate <=> Glycerone phosphate. sn-Glycerol 3-phosphate + FAD <=> Glycerone phosphate + FADH2 (R00848, EC 1.1.5.3). Catalysed by glycerol-3-phosphate dehydrogenase: LL095_04310, LL095_06365, LL095_08265.
- D-Ribulose 5-phosphate <=> D-Xylulose 5-phosphate (R01529, EC 5.1.3.1). Catalysed by ribulose-phosphate 3-epimerase: rpe (LL095_14445).
- D-Fructose 6-phosphate <=> D-Fructose 1,6-bisphosphate. ATP + D-Fructose 6-phosphate <=> ADP + D-Fructose 1,6-bisphosphate (R00756, EC 2.7.1.11). Catalysed by 6-phosphofructokinase 1: pfkA (LL095_19545); ATP-dependent phosphofructokinase / diphosphate-dependent phosphofructokinase: LL095_07535, LL095_16495.
- D-Fructose 1,6-bisphosphate <=> Glycerone phosphate + D-Glyceraldehyde 3-phosphate (R01068, EC 4.1.2.13). Catalysed by fructose-bisphosphate aldolase, class I: LL095_15980; fructose-bisphosphate aldolase, class II: LL095_19235.
- D-Glyceraldehyde 3-phosphate <=> Glycerone phosphate (R01015, EC 5.3.1.1). Catalysed by triosephosphate isomerase (TIM): tpiA (LL095_19015).
- D-Glyceraldehyde 3-phosphate <=> 3-Phospho-D-glyceroyl phosphate. D-Glyceraldehyde 3-phosphate + Orthophosphate + NAD+ <=> 3-Phospho-D-glyceroyl phosphate + NADH + H+ (R01061, EC 1.2.1.12, 1.2.1.59). Catalysed by glyceraldehyde 3-phosphate dehydrogenase (phosphorylating): gap (LL095_19025); glyceraldehyde-3-phosphate dehydrogenase (NAD(P)+) (phosphorylating): gap (LL095_01465).
- D-Glyceraldehyde 3-phosphate <=> 3-Phospho-D-glyceroyl phosphate. D-Glyceraldehyde 3-phosphate + Orthophosphate + NADP+ <=> 3-Phospho-D-glyceroyl phosphate + NADPH + H+ (R01063, EC 1.2.1.59). Catalysed by glyceraldehyde-3-phosphate dehydrogenase (NAD(P)+) (phosphorylating): gap.
- D-Glyceraldehyde 3-phosphate + D-Fructose 6-phosphate <=> D-Erythrose 4-phosphate + D-Xylulose 5-phosphate. D-Fructose 6-phosphate + D-Glyceraldehyde 3-phosphate <=> D-Erythrose 4-phosphate + D-Xylulose 5-phosphate (R01067, EC 2.2.1.1). Catalysed by transketolase: tkt (LL095_04870), LL095_19665, LL095_19670.
- D-Glyceraldehyde 3-phosphate + Sedoheptulose 7-phosphate <=> D-Xylulose 5-phosphate + D-Ribose 5-phosphate. Sedoheptulose 7-phosphate + D-Glyceraldehyde 3-phosphate <=> D-Ribose 5-phosphate + D-Xylulose 5-phosphate (R01641, EC 2.2.1.1). Catalysed by transketolase: tkt, LL095_19665, LL095_19670.
- D-Ribose 5-phosphate <=> 5-Phospho-alpha-D-ribose 1-diphosphate. ATP + D-Ribose 5-phosphate <=> AMP + 5-Phospho-alpha-D-ribose 1-diphosphate (R01049, EC 2.7.6.1). Catalysed by ribose-phosphate pyrophosphokinase: LL095_12895, LL095_21400.
- D-Ribose 5-phosphate <=> D-Ribulose 5-phosphate (R01056, EC 5.3.1.6). Catalysed by ribose 5-phosphate isomerase B: rpiB (LL095_00815).
- D-Glyceraldehyde 3-phosphate + Sedoheptulose 7-phosphate <=> D-Erythrose 4-phosphate + D-Fructose 6-phosphate. Sedoheptulose 7-phosphate + D-Glyceraldehyde 3-phosphate <=> D-Erythrose 4-phosphate + D-Fructose 6-phosphate (R08575, EC 2.2.1.2). Catalysed by transaldolase: fsa (LL095_00100).
- D-Fructose 6-phosphate <=> D-Fructose 1,6-bisphosphate. D-Fructose 1,6-bisphosphate + H2O <=> D-Fructose 6-phosphate + Orthophosphate (R00762, EC 3.1.3.11). Catalysed by fructose-1,6-bisphosphatase III: LL095_01190.
- D-Fructose 6-phosphate <=> D-Fructose 1,6-bisphosphate. Diphosphate + D-Fructose 6-phosphate <=> Orthophosphate + D-Fructose 1,6-bisphosphate (R00764, EC 2.7.1.90). Catalysed by ATP-dependent phosphofructokinase / diphosphate-dependent phosphofructokinase: LL095_07535, LL095_16495.
- 2-Oxoadipate <=> Glutaryl-CoA. 2-Oxoadipate + CoA + NAD+ <=> Glutaryl-CoA + CO2 + NADH + H+ (R01933, EC 1.2.1.-). Catalysed by dihydrolipoyl dehydrogenase: lpdA.
- S-Adenosyl-L-methionine <=> S-Adenosylmethioninamine. S-Adenosyl-L-methionine + H+ <=> S-Adenosylmethioninamine + CO2 (R00178, EC 4.1.1.50). Catalysed by S-adenosylmethionine decarboxylase: speD (LL095_18610).
- L-Arginine <=> L-Citrulline. L-Arginine + H2O <=> L-Citrulline + Ammonia (R00552, EC 3.5.3.6). Catalysed by arginine deiminase: arcA (LL095_00130), arcA (LL095_03570), arcA (LL095_10225).
- L-Arginine <=> Agmatine. L-Arginine <=> Agmatine + CO2 (R00566, EC 4.1.1.19). Catalysed by arginine decarboxylase: LL095_12385.
- Isocitrate <=> 2-Oxoglutarate. Isocitrate + NAD+ <=> 2-Oxoglutarate + CO2 + NADH + H+ (R00709, EC 1.1.1.41). Catalysed by isocitrate dehydrogenase (NAD+): LL095_00390.
- (S)-Malate <=> Fumarate. (S)-Malate <=> Fumarate + H2O (R01082, EC 4.2.1.2). Catalysed by fumarate hydratase subunit alpha: LL095_20700; fumarate hydratase subunit beta: LL095_20695.
- D-Glucose 1-phosphate <=> alpha-D-Glucose 6-phosphate (R00959, EC 5.4.2.2). Catalysed by phosphoglucomutase: LL095_12380, LL095_20120.
- alpha-D-Glucose 6-phosphate <=> beta-D-Glucose 6-phosphate (R02739, EC 5.3.1.9). Catalysed by glucose-6-phosphate isomerase: LL095_01685.
- beta-D-Glucose 6-phosphate <=> D-Glucono-1,5-lactone 6-phosphate. beta-D-Glucose 6-phosphate + NADP+ <=> D-Glucono-1,5-lactone 6-phosphate + NADPH + H+ (R02736, EC 1.1.1.363, 1.1.1.49). Catalysed by glucose-6-phosphate 1-dehydrogenase: zwf (LL095_06800).
- 6-Phospho-D-gluconate <=> D-Ribulose 5-phosphate. 6-Phospho-D-gluconate + NADP+ <=> D-Ribulose 5-phosphate + CO2 + NADPH + H+ (R01528, EC 1.1.1.44). Catalysed by 6-phosphogluconate dehydrogenase: gndA (LL095_07830), gndA (LL095_07835).
- 6-Phospho-D-gluconate <=> D-Ribulose 5-phosphate. 6-Phospho-D-gluconate + NAD+ <=> D-Ribulose 5-phosphate + CO2 + NADH + H+ (R10221, EC 1.1.1.343). Catalysed by 6-phosphogluconate dehydrogenase: gndA.
- beta-D-Glucose 6-phosphate <=> D-Glucono-1,5-lactone 6-phosphate. beta-D-Glucose 6-phosphate + NAD+ <=> D-Glucono-1,5-lactone 6-phosphate + NADH + H+ (R10907, EC 1.1.1.363). Catalysed by glucose-6-phosphate 1-dehydrogenase: zwf.
- alpha-D-Glucose 6-phosphate <=> beta-D-Fructose 6-phosphate (R02740, EC 5.3.1.9). Catalysed by glucose-6-phosphate isomerase: LL095_01685.
- alpha-D-Glucose 6-phosphate <=> D-Fructose 6-phosphate (R13199, EC 5.3.1.9). Catalysed by glucose-6-phosphate isomerase: LL095_01685.
- D-Glucose 1-phosphate <=> D-Glucose 6-phosphate (R08639, EC 5.4.2.2). Catalysed by phosphoglucomutase: LL095_12380, LL095_20120.
- D-Glucose 6-phosphate <=> D-Glucose. ATP + D-Glucose <=> ADP + D-Glucose 6-phosphate (R00299, EC 2.7.1.2). Catalysed by glucokinase: LL095_01220.
- D-Gluconic acid <=> 6-Phospho-D-gluconate. ATP + D-Gluconic acid <=> ADP + 6-Phospho-D-gluconate (R01737, EC 2.7.1.12). Catalysed by gluconokinase: gntK (LL095_07820).
- D-Glucose 6-phosphate <=> D-Fructose 6-phosphate (R00771, EC 5.3.1.9). Catalysed by glucose-6-phosphate isomerase: LL095_01685.
- Starch <=> D-Glucose 1-phosphate. Starch + Orthophosphate <=> Amylose + D-Glucose 1-phosphate (R02111, EC 2.4.1.1). Catalysed by glycogen phosphorylase: glgP (LL095_01230), LL095_18585; pullulanase: pulA (LL095_12730), pulA (LL095_12855).
- Starch <=> Maltose + Dextrin. Starch <=> Dextrin + Maltose (R02112, EC 3.2.1.1). Catalysed by alpha-amylase: LL095_06335.
- Maltodextrin <=> Maltose. Maltodextrin + H2O <=> Maltose (R11262, EC 3.2.1.1). Catalysed by alpha-amylase: LL095_06335.
- L-Threonine <=> Glycine. L-Threonine <=> Glycine + Acetaldehyde (R00751, EC 4.1.2.48). Catalysed by threonine aldolase: LL095_10115, ltaE (LL095_16470).
- Penicillin <=> Penicilloic acid. Penicillin + H2O <=> Penicilloic acid (R06363, EC 3.5.2.6). Catalysed by beta-lactamase class A: LL095_18040.
- Aminofructose 6-phosphate <=> Iminoerythrose 4-phosphate. Aminofructose 6-phosphate + D-Ribose 5-phosphate <=> Iminoerythrose 4-phosphate + Sedoheptulose 7-phosphate (R06590, EC 2.2.1.1). Catalysed by transketolase: tkt, LL095_19665, LL095_19670.
- AMP <=> ADP. ATP + AMP <=> 2 ADP (R00127, EC 2.7.4.3). Catalysed by adenylate kinase: LL095_09540, LL095_20825.
- IMP <=> 1-(5'-Phosphoribosyl)-5-formamido-4-imidazolecarboxamide. IMP + H2O <=> 1-(5'-Phosphoribosyl)-5-formamido-4-imidazolecarboxamide (R01127, EC 3.5.4.10). Catalysed by phosphoribosylaminoimidazolecarboxamide formyltransferase / IMP cyclohydrolase: purH (LL095_15415).
- IMP <=> Xanthosine 5'-phosphate. IMP + NAD+ + H2O <=> Xanthosine 5'-phosphate + NADH + H+ (R01130, EC 1.1.1.205). Catalysed by IMP dehydrogenase: guaB (LL095_01500).
- Xanthosine 5'-phosphate <=> Xanthine. Xanthosine 5'-phosphate + Diphosphate <=> Xanthine + 5-Phospho-alpha-D-ribose 1-diphosphate (R02142, EC 2.4.2.22, 2.4.2.8). Catalysed by hypoxanthine phosphoribosyltransferase: hpt (LL095_12145), hpt (LL095_21260); xanthine phosphoribosyltransferase: LL095_18580.
- Xanthosine 5'-phosphate <=> Xanthosine. Xanthosine 5'-phosphate + H2O <=> Xanthosine + Orthophosphate (R02719, EC 3.1.3.5). Catalysed by 5'/3'-nucleotidase: surE (LL095_17845); 2',3'-cyclic-nucleotide 2'-phosphodiesterase / 3'-nucleotidase / 5'-nucleotidase: LL095_18695.
- Xanthosine <=> Xanthine. Xanthosine + Orthophosphate <=> Xanthine + alpha-D-Ribose 1-phosphate (R02297, EC 2.4.2.1). Catalysed by purine-nucleoside phosphorylase: LL095_05230; purine-nucleoside phosphorylase: deoD (LL095_12885).
- L-Asparagine <=> L-Aspartate. ATP + L-Aspartate + Ammonia <=> AMP + Diphosphate + L-Asparagine (R00483, EC 6.3.1.1). Catalysed by aspartate--ammonia ligase: asnA (LL095_23295).
- L-Asparagine <=> L-Aspartate. L-Asparagine + H2O <=> L-Aspartate + Ammonia (R00485, EC 3.5.1.1). Catalysed by L-asparaginase: LL095_14530.
- Ethanol <=> Acetaldehyde. Ethanol + NAD+ <=> Acetaldehyde + NADH + H+ (R00754, EC 1.1.1.1). Catalysed by alcohol dehydrogenase: LL095_24235; acetaldehyde dehydrogenase / alcohol dehydrogenase: adhE (LL095_10525).
- 5-Phosphoribosylamine <=> 5-Phospho-alpha-D-ribose 1-diphosphate. 5-Phosphoribosylamine + Diphosphate + L-Glutamate <=> L-Glutamine + 5-Phospho-alpha-D-ribose 1-diphosphate + H2O (R01072, EC 2.4.2.14). Catalysed by amidophosphoribosyltransferase: purF (LL095_05560), purF (LL095_15430).
- L-Leucine <=> 4-Methyl-2-oxopentanoate. L-Leucine + 2-Oxoglutarate <=> 4-Methyl-2-oxopentanoate + L-Glutamate (R01090, EC 2.6.1.42). Catalysed by branched-chain amino acid aminotransferase: LL095_01240, LL095_15300.
- Butanoyl-CoA <=> Crotonoyl-CoA. Butanoyl-CoA + FAD <=> FADH2 + Crotonoyl-CoA (R01175, EC 1.3.8.1). Catalysed by butyryl-CoA dehydrogenase: LL095_01430.
- alpha-D-Glucose <=> beta-D-Glucose (R01602, EC 5.1.3.3). Catalysed by aldose 1-epimerase: LL095_07650.
- beta-D-Glucose <=> beta-D-Glucose 6-phosphate. ATP + beta-D-Glucose <=> ADP + beta-D-Glucose 6-phosphate (R01600, EC 2.7.1.2). Catalysed by glucokinase: LL095_01220.
- Apo-[acyl-carrier protein] <=> Acyl-carrier protein. CoA + Apo-[acyl-carrier protein] <=> Adenosine 3',5'-bisphosphate + Acyl-carrier protein (R01625, EC 2.7.8.7). Catalysed by holo-[acyl-carrier protein] synthase: acpS (LL095_19700).
- alpha-D-Glucose <=> alpha-D-Glucose 6-phosphate. ATP + alpha-D-Glucose <=> ADP + alpha-D-Glucose 6-phosphate (R01786, EC 2.7.1.2). Catalysed by glucokinase: LL095_01220.
- (R,R)-Butane-2,3-diol <=> (R)-Acetoin. (R,R)-Butane-2,3-diol + NAD+ <=> (R)-Acetoin + NADH + H+ (R02946, EC 1.1.1.4). Catalysed by (R,R)-butanediol dehydrogenase / meso-butanediol dehydrogenase / diacetyl reductase: LL095_03600.
- (S)-3-Hydroxybutanoyl-CoA <=> Crotonoyl-CoA. (S)-3-Hydroxybutanoyl-CoA <=> Crotonoyl-CoA + H2O (R03026, EC 4.2.1.150). Catalysed by short-chain-enoyl-CoA hydratase: LL095_01425.
- (S)-2-Methylbutanoyl-CoA <=> 2-Methylbut-2-enoyl-CoA. (S)-2-Methylbutanoyl-CoA + Acceptor <=> 2-Methylbut-2-enoyl-CoA + Reduced acceptor (R03172, EC 1.3.8.1). Catalysed by butyryl-CoA dehydrogenase: LL095_01430.
- 5-Phosphoribosylamine <=> 5'-Phosphoribosylglycinamide. ATP + 5-Phosphoribosylamine + Glycine <=> ADP + Orthophosphate + 5'-Phosphoribosylglycinamide (R04144, EC 6.3.4.13). Catalysed by phosphoribosylamine---glycine ligase: purD (LL095_15410).
- 5'-Phosphoribosylglycinamide <=> 5'-Phosphoribosyl-N-formylglycinamide. 10-Formyltetrahydrofolate + 5'-Phosphoribosylglycinamide <=> Tetrahydrofolate + 5'-Phosphoribosyl-N-formylglycinamide (R04325, EC 2.1.2.2). Catalysed by phosphoribosylglycinamide formyltransferase 1: purN (LL095_15420).
- 5'-Phosphoribosyl-N-formylglycinamide <=> 2-(Formamido)-N1-(5'-phosphoribosyl)acetamidine. ATP + 5'-Phosphoribosyl-N-formylglycinamide + L-Glutamine + H2O <=> ADP + Orthophosphate + 2-(Formamido)-N1-(5'-phosphoribosyl)acetamidine + L-Glutamate (R04463, EC 6.3.5.3). Catalysed by phosphoribosylformylglycinamidine synthase: LL095_15445.
- 2-(Formamido)-N1-(5'-phosphoribosyl)acetamidine <=> Aminoimidazole ribotide. ATP + 2-(Formamido)-N1-(5'-phosphoribosyl)acetamidine <=> ADP + Orthophosphate + Aminoimidazole ribotide (R04208, EC 6.3.3.1). Catalysed by phosphoribosylformylglycinamidine cyclo-ligase: purM (LL095_15425).
- 5-Carboxyamino-1-(5-phospho-D-ribosyl)imidazole <=> 1-(5-Phospho-D-ribosyl)-5-amino-4-imidazolecarboxylate (R07405, EC 5.4.99.18). Catalysed by 5-(carboxyamino)imidazole ribonucleotide mutase: purE (LL095_15440).
- 1-(5-Phospho-D-ribosyl)-5-amino-4-imidazolecarboxylate <=> 1-(5'-Phosphoribosyl)-5-amino-4-(N-succinocarboxamide)-imidazole. ATP + 1-(5-Phospho-D-ribosyl)-5-amino-4-imidazolecarboxylate + L-Aspartate <=> ADP + Orthophosphate + 1-(5'-Phosphoribosyl)-5-amino-4-(N-succinocarboxamide)-imidazole (R04591, EC 6.3.2.6). Catalysed by phosphoribosylaminoimidazole-succinocarboxamide synthase: LL095_15435.
- 1-(5'-Phosphoribosyl)-5-amino-4-(N-succinocarboxamide)-imidazole <=> 1-(5'-Phosphoribosyl)-5-amino-4-imidazolecarboxamide. 1-(5'-Phosphoribosyl)-5-amino-4-(N-succinocarboxamide)-imidazole <=> Fumarate + 1-(5'-Phosphoribosyl)-5-amino-4-imidazolecarboxamide (R04559, EC 4.3.2.2). Catalysed by adenylosuccinate lyase: purB (LL095_11695).
- 1-(5'-Phosphoribosyl)-5-amino-4-imidazolecarboxamide <=> 1-(5'-Phosphoribosyl)-5-formamido-4-imidazolecarboxamide. 10-Formyltetrahydrofolate + 1-(5'-Phosphoribosyl)-5-amino-4-imidazolecarboxamide <=> Tetrahydrofolate + 1-(5'-Phosphoribosyl)-5-formamido-4-imidazolecarboxamide (R04560, EC 2.1.2.3). Catalysed by phosphoribosylaminoimidazolecarboxamide formyltransferase / IMP cyclohydrolase: purH.
- meso-2,3-Butanediol <=> (S)-Acetoin. meso-2,3-Butanediol + NAD+ <=> (S)-Acetoin + NADH + H+ (R10504, EC 1.1.1.-). Catalysed by (R,R)-butanediol dehydrogenase / meso-butanediol dehydrogenase / diacetyl reductase: LL095_03600.
- UDP-glucose <=> D-Glucose 1-phosphate. UTP + D-Glucose 1-phosphate <=> Diphosphate + UDP-glucose (R00289, EC 2.7.7.9). Catalysed by UTP--glucose-1-phosphate uridylyltransferase: galU (LL095_19960), galU (LL095_20070).
- Sucrose <=> D-Fructose. Sucrose + H2O <=> D-Fructose + D-Glucose (R00801, EC 3.2.1.20). Catalysed by alpha-glucosidase: LL095_04760.
- Enzyme N6-(dihydrolipoyl)lysine + NAD+ <=> Enzyme N6-(lipoyl)lysine + NADH + H+ (R07618, EC 1.8.1.4). Catalysed by dihydrolipoyl dehydrogenase: lpdA.
- Sinigrin-6-phosphate + H2O <=> Allyl isothiocyanate + Sulfate + D-Glucose 6-phosphate (R13792, EC 3.2.1.86). Catalysed by 6-phospho-beta-glucosidase: LL095_16930.

[Other genes on the map]
- ppdK (LL095_15495): pyruvate, phosphate dikinase [K01006; EC 2.7.9.1]
- plsX (LL095_14365): phosphate acyltransferase PlsX [K03621; EC 2.3.1.274]

[Modules complete in this genome]
- Lysine biosynthesis, DAP aminotransferase pathway, aspartate => lysine (M00527)
- Cysteine biosynthesis, serine => cysteine (M00021)
- dTDP-L-Rha biosynthesis, Glc-1P => dTDP-L-Rha (M00793)

[Related pathways]
- Glycolysis / Gluconeogenesis; Citrate cycle (TCA cycle); Pentose phosphate pathway; Ascorbate and aldarate metabolism; Ubiquinone and other terpenoid-quinone biosynthesis; Arginine biosynthesis; Purine metabolism; Alanine, aspartate and glutamate metabolism; Glycine, serine and threonine metabolism; Monobactam biosynthesis; Cysteine and methionine metabolism; Valine, leucine and isoleucine degradation; Valine, leucine and isoleucine biosynthesis; Lysine biosynthesis; Histidine metabolism; Tryptophan metabolism; Phenylalanine, tyrosine and tryptophan biosynthesis; Cyanoamino acid metabolism; Starch and sucrose metabolism; Streptomycin biosynthesis; Polyketide sugar unit biosynthesis; Acarbose and validamycin biosynthesis; Glycerophospholipid metabolism; Glyoxylate and dicarboxylate metabolism; Butanoate metabolism; Riboflavin metabolism; Pantothenate and CoA biosynthesis; Porphyrin metabolism; Terpenoid backbone biosynthesis
